One subsystem of B_producta (DriesClose/Validation-PaRMMoSaHN), a genome-scale metabolic model of an organism or community that the file does not name: 14 reactions.

reaction | equation | compartment | EC | gene rule | PMID
Palmitoyl-CoA hydrolase | H2O + Palmitoyl-CoA -> H+ + CoA + Palmitate | cytosol | 3.1.2.2 | - | -
decanoyl-CoA hydrolase | H2O + Decanoyl-CoA -> H+ + CoA + Decanoate | cytosol | 3.1.2.2 | - | -
lauroyl-CoA hydrolase | H2O + Lauroyl-CoA -> H+ + CoA + ddca | cytosol | 3.1.2.2 | - | -
myristoyl-CoA hydrolase | H2O + Myristoyl-CoA -> H+ + CoA + Myristic acid | cytosol | 3.1.2.2 | - | -
Stearoyl-CoA hydrolase | H2O + strcoa -> H+ + CoA + ocdca | cytosol | 3.1.2.2 | - | -
Icosanoyl-CoA hydrolase | H2O + Icosanoyl-CoA -> 2 H+ + CoA + Arachidic acid | cytosol | 3.1.2.2 | - | -
Oleoyl-CoA hydrolase | H2O + Oleoyl-CoA -> H+ + CoA + Oleate | cytosol | 3.1.2.2 | - | -
Linoleoyl-CoA hydrolase | H2O + Linoleoyl-CoA -> 2 H+ + CoA + Linoleate | cytosol | 3.1.2.2 | - | -
rxn11713 | H2O + alpha-Linolenoyl-CoA -> 2 H+ + CoA + Linolenate | cytosol | 3.1.2.2 | - | -
rxn11714 | H2O + (5Z,8Z,11Z,14Z,17Z)-Icosapentaenoyl-CoA -> 2 H+ + CoA + Eicosapentaenoic acid | cytosol | 3.1.2.2 | - | -
rxn11715 | H2O + (4Z,7Z,10Z,13Z,16Z,19Z)-Docosahexaenoyl-CoA -> 2 H+ + CoA + Docosahexaenoic acid | cytosol | 3.1.2.2 | - | -
rxn11716 | H2O + gamma-Linolenoyl-CoA -> 2 H+ + CoA + Gamolenic acid | cytosol | 3.1.2.2 | - | -
rxn11717 | H2O + 8,11,14-Icosatrienoyl-CoA -> 2 H+ + CoA + 8,11,14-Icosatrienoate | cytosol | 3.1.2.2 | - | -
rxn11718 | H2O + Arachidonyl-CoA -> 2 H+ + CoA + Arachidonate | cytosol | 3.1.2.2 | - | -

Subsystem: oleate biosynthesis II (animals and fungi)